Ascorbate and aldarate metabolism in Ligilactobacillus salivarius
Subsystem of Lactobacillus salivarius strain KLW010 (Tjmoutinho/Lactobacillus), a genome-scale metabolic model of Ligilactobacillus salivarius. It holds 4 reactions and 5 genes.
The model file names no subsystems; reactions are grouped by the subsystem or pathway that their identifiers have in BiGG, VMH, KEGG or MetaCyc, so a group may be only a fragment of its pathway.

reaction | equation | compartment | EC | gene rule | PMID
galactarate hydro-lyase (5-dehydro-4-deoxy-D-glucarate-forming) | D-Mucic acid => H2O + 5-Dehydro-4-deoxy-D-glucarate | cytosol | 4.2.1.42 | 1624__SBML_DOTdSBML_DOT__peg_._2201 or 1624__SBML_DOTdSBML_DOT__peg_._965 | -
D-glucarate hydro-lyase | D-Glucarate => H2O + 2-Dehydro-3-deoxy-D-glucarate | cytosol | 4.2.1.40 | 1624__SBML_DOTdSBML_DOT__peg_._2200 or 1624__SBML_DOTdSBML_DOT__peg_._2205 | -
D-Glucarate hydro-lyase | D-Glucarate => H2O + 5-Dehydro-4-deoxy-D-glucarate | cytosol | 4.2.1.40 | 1624__SBML_DOTdSBML_DOT__peg_._2200 or 1624__SBML_DOTdSBML_DOT__peg_._2205 | -
rxn07493 | Phosphate + H+ + GDP-L-galactose <=> GDP + L-Galactose 1-phosphate | cytosol | 2.7.7.-, 2.7.7.69 | 1624__SBML_DOTdSBML_DOT__peg_._752 | -

Genes: 1624__SBML_DOTdSBML_DOT__peg_._2201, 1624__SBML_DOTdSBML_DOT__peg_._965, 1624__SBML_DOTdSBML_DOT__peg_._2200, 1624__SBML_DOTdSBML_DOT__peg_._2205, 1624__SBML_DOTdSBML_DOT__peg_._752